# Tyrosine metabolism - Streptomyces sp. Go40/10
KEGG pathway stgo00350
Organism: Streptomyces sp. Go40/10 (Prokaryotes > Bacteria > Actinomycetota > Streptomyces)
Projected from a reference pathway through KEGG orthologs, so not all of it need apply to this organism.
Only part of this genome's gene assignments is listed here.
Class: Metabolism > Amino acid metabolism

## Reactions
  L-Tyrosine <=> 3-(4-Hydroxyphenyl)pyruvate. L-Tyrosine + 2-Oxoglutarate <=> 3-(4-Hydroxyphenyl)pyruvate + L-Glutamate (R00734, EC 2.6.1.1, 2.6.1.9). Catalysed by aspartate aminotransferase: KBP30_09645, KBP30_17615; histidinol-phosphate aminotransferase: KBP30_03725, hisC (KBP30_20580), KBP30_29470, cobC (KBP30_30805).
  Homogentisate => 4-Maleylacetoacetate. Homogentisate + Oxygen <=> 4-Maleylacetoacetate (R02519, EC 1.13.11.5). Catalysed by homogentisate 1,2-dioxygenase: hmgA (KBP30_31525).
  4-Fumarylacetoacetate => Acetoacetate + Fumarate. Acetoacetate + Fumarate <=> 4-Fumarylacetoacetate + H2O (R01364, EC 3.7.1.2). Catalysed by fumarylacetoacetase: fahA (KBP30_17875).
  Tyramine => 4-Hydroxyphenylacetaldehyde. Tyramine + H2O + Oxygen <=> 4-Hydroxyphenylacetaldehyde + Ammonia + Hydrogen peroxide (R02382, EC 1.4.3.21). Catalysed by primary-amine oxidase: KBP30_10680.
  4-Hydroxyphenylacetate => 3,4-Dihydroxyphenylacetate. 4-Hydroxyphenylacetate + Oxygen + NADH + H+ <=> 3,4-Dihydroxyphenylacetate + NAD+ + H2O (R02698, EC 1.14.14.9). Catalysed by anthranilate 3-monooxygenase (FAD) / 4-hydroxyphenylacetate 3-monooxygenase: KBP30_11445.
  Succinate semialdehyde => Succinate. Succinate semialdehyde + NAD+ + H2O <=> Succinate + NADH + H+ (R00713, EC 1.2.1.16). Catalysed by succinate-semialdehyde dehydrogenase / glutarate-semialdehyde dehydrogenase: KBP30_01255, KBP30_17115, KBP30_34380.
  Succinate semialdehyde => Succinate. Succinate semialdehyde + NADP+ + H2O <=> Succinate + NADPH + H+ (R00714, EC 1.2.1.16, 1.2.1.79). Catalysed by succinate-semialdehyde dehydrogenase / glutarate-semialdehyde dehydrogenase: KBP30_01255, KBP30_17115, KBP30_34380.
  Dopamine => 3,4-Dihydroxyphenylacetaldehyde. Dopamine + H2O + Oxygen <=> 3,4-Dihydroxyphenylacetaldehyde + Ammonia + Hydrogen peroxide (R04300, EC 1.4.3.21). Catalysed by primary-amine oxidase: KBP30_10680.
  3-Hydroxyphenylacetate => 3,4-Dihydroxyphenylacetate. 3-Hydroxyphenylacetate + Oxygen + NADH + H+ <=> 3,4-Dihydroxyphenylacetate + NAD+ + H2O (R03299, EC 1.14.14.9). Catalysed by anthranilate 3-monooxygenase (FAD) / 4-hydroxyphenylacetate 3-monooxygenase: KBP30_11445.
  3,4-Dihydroxyphenylethyleneglycol <=> 3,4-Dihydroxymandelaldehyde. 3,4-Dihydroxyphenylethyleneglycol + NAD+ <=> 3,4-Dihydroxymandelaldehyde + NADH + H+ (R04880, EC 1.1.1.1). Catalysed by alcohol dehydrogenase: KBP30_05365; S-(hydroxymethyl)glutathione dehydrogenase / alcohol dehydrogenase: KBP30_27970, KBP30_31570; alcohol dehydrogenase, propanol-preferring: KBP30_09205.
